Alanine and Aspartate Metabolism in Providencia alcalifaciens Dmel2
Subsystem of EMBL GEMs Providencia alcalifaciens Dmel2, a genome-scale metabolic model of Providencia alcalifaciens Dmel2. It holds 8 reactions and 14 genes.
The model file names no subsystems; reactions are grouped by the subsystem or pathway that their identifiers have in BiGG, VMH, KEGG or MetaCyc, so a group may be only a fragment of its pathway.

1. Alanine racemase, EC 5.1.1.1
   L-Alanine ⇌ D-Alanine  (cytosol)
   Genes: WP_006661652.1 or WP_006663297.1 or WP_036972690.1

2. D-Amino acid dehydrogenase, EC 1.4.99.1
   D-Alanine + Flavin adenine dinucleotide oxidized + H2O → Flavin adenine dinucleotide reduced + Ammonium + Pyruvate  (cytosol)
   Genes: CO695_RS09015 or WP_006661651.1

3. L-alanine transaminase, EC 2.6.1.2
   2-Oxoglutarate + L-Alanine ⇌ L-Glutamate + Pyruvate  (cytosol)
   Genes: CO695_RS11765

4. Aspartate transaminase, EC 2.6.1.1
   2-Oxoglutarate + L-Aspartate ⇌ L-Glutamate + Oxaloacetate  (cytosol)
   Genes: WP_006662150.1 or WP_006662433.1 or WP_048654605.1

5. L-asparaginase, EC 3.5.1.38
   L-Asparagine + H2O → L-Aspartate + Ammonium  (periplasm)
   Genes: ansB or ansA

6. L-asparaginase, EC 3.5.1.38
   L-Asparagine + H2O → L-Aspartate + Ammonium  (cytosol)
   Genes: ansB or CO695_RS10425 or ansA

7. Asparagine synthetase, EC 6.3.1.1
   L-Aspartate + ATP + Ammonium → AMP + L-Asparagine + H+ + Diphosphate  (cytosol)
   Genes: asnA

8. L-aspartase, EC 4.3.1.1
   L-Aspartate → Fumarate + Ammonium  (cytosol)
   Genes: aspA